One subsystem of Achromobacter xylosoxidans GCA_001275865.1 (cristalzucsd/Achromobacter_xylosoxidans), a genome-scale metabolic model of Achromobacter xylosoxidans: 260 reactions and 219 genes (part 1 of 2).
The model file names no subsystems; reactions are grouped by the subsystem or pathway that their identifiers have in BiGG, VMH, KEGG or MetaCyc, so a group may be only a fragment of its pathway.

reaction | equation | compartment | EC | gene rule | PMID
Sucrose transport via PEP:Pyr  (periplasm) | Phosphoenolpyruvate [cytoplasm] + Sucrose [periplasm] -> Pyruvate [cytoplasm] + Sucrose 6-phosphate [cytoplasm] | several | - | G_KOQ42348__46__1 [KOQ42348.1] | -
Pyruvate reversible transport via proton symport (periplasm) | Pyruvate [periplasm] + H+ [periplasm] <-> H+ [cytoplasm] + Pyruvate [cytoplasm] | several | - | - | -
Taurine transport via ABC system (periplasm) | ATP [cytoplasm] + H2O [cytoplasm] + Taurine [periplasm] -> H+ [cytoplasm] + ADP [cytoplasm] + Phosphate [cytoplasm] + Taurine [cytoplasm] | several | 3.6.3.36 | G_KOQ45778__46__1 [KOQ45778.1] or G_KOQ45776__46__1 [KOQ45776.1] or G_KOQ48872__46__1 [KOQ48872.1] or G_KOQ51683__46__1 [KOQ51683.1] or G_KOQ51717__46__1 [KOQ51717.1] | -
2-oxoglutarate reversible transport via symport (periplasm) | H+ [periplasm] + 2-Oxoglutarate [periplasm] <-> 2-Oxoglutarate [cytoplasm] + H+ [cytoplasm] | several | - | G_KOQ45993__46__1 [KOQ45993.1] or G_KOQ45993__46__1 [KOQ45993.1] or G_KOQ47646__46__1 [KOQ47646.1] | -
Trehalose transport via PEP:Pyr PTS (periplasm) | Phosphoenolpyruvate [cytoplasm] + Trehalose [periplasm] -> Alpha,alpha'-Trehalose 6-phosphate [cytoplasm] + Pyruvate [cytoplasm] | several | 2.7.1.69 | G_KOQ42578__46__1 [KOQ42578.1] | -
L-valine transport via ABC system (periplasm) | L-Valine [periplasm] + ATP [cytoplasm] + H2O [cytoplasm] -> H+ [cytoplasm] + ADP [cytoplasm] + Phosphate [cytoplasm] + L-Valine [cytoplasm] | several | - | (G_KOQ50120__46__1 [KOQ50120.1] or G_KOQ40975__46__1 [KOQ40975.1] or G_KOQ40975__46__1 [KOQ40975.1] or G_KOQ48009__46__1 [KOQ48009.1] or G_KOQ44339__46__1 [KOQ44339.1] or G_KOQ44128__46__1 [KOQ44128.1] or G_KOQ40939__46__1 [KOQ40939.1]) and (G_KOQ40974__46__1 [KOQ40974.1] or G_KOQ48008__46__1 [KOQ48008.1] or G_KOQ44338__46__1 [KOQ44338.1] or G_KOQ50362__46__1 [KOQ50362.1] or G_KOQ44127__46__1 [KOQ44127.1] or G_KOQ40940__46__1 [KOQ40940.1]) and (G_KOQ40973__46__1 [KOQ40973.1] or G_KOQ44337__46__1 [KOQ44337.1] or G_KOQ44126__46__1 [KOQ44126.1]) and (G_KOQ40972__46__1 [KOQ40972.1] or G_KOQ44336__46__1 [KOQ44336.1] or G_KOQ44125__46__1 [KOQ44125.1]) and (G_KOQ40971__46__1 [KOQ40971.1] or G_KOQ46837__46__1 [KOQ46837.1]) | -
Acetoacetate transport via proton symport  (periplasm) | H+ [periplasm] + Acetoacetate [periplasm] <-> H+ [cytoplasm] + Acetoacetate [cytoplasm] | several | - | G_KOQ48648__46__1 [KOQ48648.1] | -
N-acetyl-D-mannosamine transport via PTS  (periplasm) | Phosphoenolpyruvate [cytoplasm] + N-Acetyl-D-mannosamine [periplasm] -> N-Acetyl-D-mannosamine 6-phosphate [cytoplasm] + Pyruvate [cytoplasm] | several | - | - | -
Na+/Acetate symport (periplasm) | Sodium [periplasm] + Acetate [periplasm] -> Acetate [cytoplasm] + Sodium [cytoplasm] | several | - | G_KOQ47838__46__1 [KOQ47838.1] | -
Acetate reversible transport via proton symport (periplasm) | H+ [periplasm] + Acetate [periplasm] <-> Acetate [cytoplasm] + H+ [cytoplasm] | several | - | G_KOQ41808__46__1 [KOQ41808.1] | -
Adenine transport via proton symport (reversible) (periplasm) | H+ [periplasm] + Adenine [periplasm] <-> H+ [cytoplasm] + Adenine [cytoplasm] | several | - | G_KOQ37912__46__1 [KOQ37912.1] or G_KOQ42651__46__1 [KOQ42651.1] or G_KOQ42651__46__1 [KOQ42651.1] | -
CO2 transporter via diffusion (periplasm) | CO2 [periplasm] <-> CO2 [cytoplasm] | several | - | none (spontaneous) | -
L-alanine transport via ABC system (periplasm) | ATP [cytoplasm] + H2O [cytoplasm] + L-Alanine [periplasm] -> H+ [cytoplasm] + ADP [cytoplasm] + Phosphate [cytoplasm] + L-Alanine [cytoplasm] | several | - | (G_KOQ50120__46__1 [KOQ50120.1] or G_KOQ40975__46__1 [KOQ40975.1] or G_KOQ40975__46__1 [KOQ40975.1] or G_KOQ48009__46__1 [KOQ48009.1] or G_KOQ44339__46__1 [KOQ44339.1] or G_KOQ44128__46__1 [KOQ44128.1] or G_KOQ40939__46__1 [KOQ40939.1]) and (G_KOQ40974__46__1 [KOQ40974.1] or G_KOQ48008__46__1 [KOQ48008.1] or G_KOQ44338__46__1 [KOQ44338.1] or G_KOQ50362__46__1 [KOQ50362.1] or G_KOQ44127__46__1 [KOQ44127.1] or G_KOQ40940__46__1 [KOQ40940.1]) and (G_KOQ40973__46__1 [KOQ40973.1] or G_KOQ44337__46__1 [KOQ44337.1] or G_KOQ44126__46__1 [KOQ44126.1]) and (G_KOQ40972__46__1 [KOQ40972.1] or G_KOQ44336__46__1 [KOQ44336.1] or G_KOQ44125__46__1 [KOQ44125.1]) and (G_KOQ40971__46__1 [KOQ40971.1] or G_KOQ46837__46__1 [KOQ46837.1]) | -
L-ascorbate transport via PEP:Pyr PTS (periplasm) | Phosphoenolpyruvate [cytoplasm] + L-Ascorbate [periplasm] -> L-ascorbate-6-phosphate [cytoplasm] + Pyruvate [cytoplasm] | several | - | G_KOQ44073__46__1 [KOQ44073.1] | -
L-aspartate transport via ABC system (periplasm) | ATP [cytoplasm] + L-Aspartate [periplasm] + H2O [cytoplasm] -> H+ [cytoplasm] + L-Aspartate [cytoplasm] + ADP [cytoplasm] + Phosphate [cytoplasm] | several | 3.6.3.21 | (G_KOQ40297__46__1 [KOQ40297.1] or G_KOQ51623__46__1 [KOQ51623.1] or G_KOQ44597__46__1 [KOQ44597.1]) and (G_KOQ40299__46__1 [KOQ40299.1] or G_KOQ51625__46__1 [KOQ51625.1] or G_KOQ49343__46__1 [KOQ49343.1] or G_KOQ42181__46__1 [KOQ42181.1] or G_KOQ47473__46__1 [KOQ47473.1] or G_KOQ49577__46__1 [KOQ49577.1]) and (G_KOQ40298__46__1 [KOQ40298.1] or G_KOQ51624__46__1 [KOQ51624.1] or G_KOQ38166__46__1 [KOQ38166.1] or G_KOQ51696__46__1 [KOQ51696.1]) and G_KOQ40296__46__1 [KOQ40296.1] | -
L-aspartate uptake via facillitated diffusion | L-Aspartate [periplasm] <-> L-Aspartate [cytoplasm] | several | - | G_KOQ50379__46__1 [KOQ50379.1] | -
L-aspartate transport in via proton symport (periplasm) | H+ [periplasm] + L-Aspartate [periplasm] -> H+ [cytoplasm] + L-Aspartate [cytoplasm] | several | - | G_KOQ47331__46__1 [KOQ47331.1] | -
Guanine transport via diffusion (periplasm) | Guanine [periplasm] <-> Guanine [cytoplasm] | several | - | G_KOQ42651__46__1 [KOQ42651.1] | -
Aspartate transport via proton symport (2 H) (periplasm) | 2 H+ [periplasm] + L-Aspartate [periplasm] -> 2 H+ [cytoplasm] + L-Aspartate [cytoplasm] | several | - | G_KOQ47331__46__1 [KOQ47331.1] | -
Hypoxanthine transport (periplasm) | Hypoxanthine [periplasm] <-> Hypoxanthine [cytoplasm] | several | - | G_KOQ42651__46__1 [KOQ42651.1] | -
Nicotinic acid uptake (periplasm) | Nicotinate [periplasm] -> Nicotinate [cytoplasm] | several | - | - | -
Carnitine/butyrobetaine antiporter (periplasm) | Gamma-butyrobetaine [cytoplasm] + L-Carnitine [periplasm] -> Gamma-butyrobetaine [periplasm] + L-Carnitine [cytoplasm] | several | - | G_KOQ51754__46__1 [KOQ51754.1] | -
D-fructose transport via PEP:Pyr PTS (periplasm) | Phosphoenolpyruvate [cytoplasm] + D-Fructose [periplasm] -> D-Fructose 1-phosphate [cytoplasm] + Pyruvate [cytoplasm] | several | - | G_KOQ44073__46__1 [KOQ44073.1] and G_KOQ44074__46__1 [KOQ44074.1] | -
Fumarate transport via proton symport (2 H) (periplasm) | Fumarate [periplasm] + 2 H+ [periplasm] -> 2 H+ [cytoplasm] + Fumarate [cytoplasm] | several | - | G_KOQ47331__46__1 [KOQ47331.1] | -
Fumarate transport via diffusion in (periplasm) | Fumarate [periplasm] <-> Fumarate [cytoplasm] | several | - | G_KOQ50379__46__1 [KOQ50379.1] | -
Succinate:fumarate antiporter (periplasm) | Fumarate [periplasm] + Succinate [cytoplasm] <-> Succinate [periplasm] + Fumarate [cytoplasm] | several | - | - | -
Succinate transport via proton symport (2 H) (periplasm) | 2 H+ [periplasm] + Succinate [periplasm] -> 2 H+ [cytoplasm] + Succinate [cytoplasm] | several | - | G_KOQ47331__46__1 [KOQ47331.1] or G_KOQ37699__46__1 [KOQ37699.1] | -
Tartrate/succinate antiporter (periplasm) | L-tartrate [periplasm] + Succinate [cytoplasm] <-> L-tartrate [cytoplasm] + Succinate [periplasm] | several | - | G_KOQ51943__46__1 [KOQ51943.1] | -
Succinate:malate antiporter (periplasm) | L-Malate [periplasm] + Succinate [cytoplasm] <-> Succinate [periplasm] + L-Malate [cytoplasm] | several | - | - | -
Succinate transport via diffusion in (periplasm) | Succinate [periplasm] <-> Succinate [cytoplasm] | several | - | G_KOQ50379__46__1 [KOQ50379.1] | -
Citrate transport via succinate antiport (periplasm) | Citrate [periplasm] + Succinate [cytoplasm] -> Succinate [periplasm] + Citrate [cytoplasm] | several | - | G_KOQ51943__46__1 [KOQ51943.1] | -
Cytosine transport in via proton symport (periplasm) | H+ [periplasm] + Cytosine [periplasm] -> H+ [cytoplasm] + Cytosine [cytoplasm] | several | - | - | -
Acetaldehyde reversible transport (periplasm) | Acetaldehyde [periplasm] <-> Acetaldehyde [cytoplasm] | several | - | none (spontaneous) | -
2-dehydro-3-deoxy-D-gluconate transport via proton symport, reversible (periplasm) | H+ [periplasm] + 2-Dehydro-3-deoxy-D-gluconate [periplasm] <-> 2-Dehydro-3-deoxy-D-gluconate [cytoplasm] + H+ [cytoplasm] | several | - | G_KOQ48264__46__1 [KOQ48264.1] | -
Butanesulfonate transport via ABC system (periplasm) | ATP [cytoplasm] + Butanesulfonate [periplasm] + H2O [cytoplasm] -> H+ [cytoplasm] + ADP [cytoplasm] + Phosphate [cytoplasm] + Butanesulfonate [cytoplasm] | several | - | (G_KOQ44660__46__1 [KOQ44660.1] and G_KOQ44649__46__1 [KOQ44649.1] and G_KOQ44647__46__1 [KOQ44647.1]) or (G_KOQ45778__46__1 [KOQ45778.1] and G_KOQ45776__46__1 [KOQ45776.1] and (G_KOQ45777__46__1 [KOQ45777.1] or G_KOQ45777__46__1 [KOQ45777.1])) | -
Butyrate transport via proton symport, reversible (periplasm) | H+ [periplasm] + Butyrate (n-C4:0) [periplasm] <-> H+ [cytoplasm] + Butyrate (n-C4:0) [cytoplasm] | several | - | G_KOQ48648__46__1 [KOQ48648.1] | -
Enterochelin transport (secretion) | H+ [periplasm] + Enterochelin [cytoplasm] -> H+ [cytoplasm] + Enterochelin [periplasm] | several | - | G_KOQ41000__46__1 [KOQ41000.1] | -
Sulfoacetate transport via ABC system (periplasm) | ATP [cytoplasm] + Sulfoacetate [periplasm] + H2O [cytoplasm] -> H+ [cytoplasm] + Sulfoacetate [cytoplasm] + ADP [cytoplasm] + Phosphate [cytoplasm] | several | - | (G_KOQ44660__46__1 [KOQ44660.1] and G_KOQ44649__46__1 [KOQ44649.1] and G_KOQ44647__46__1 [KOQ44647.1]) or G_KOQ51683__46__1 [KOQ51683.1] or G_KOQ51717__46__1 [KOQ51717.1] | -
L-carnitine/D-carnitine antiporter (periplasm) | L-Carnitine [periplasm] + D-Carnitine [cytoplasm] -> D-Carnitine [periplasm] + L-Carnitine [cytoplasm] | several | - | G_KOQ51754__46__1 [KOQ51754.1] | -
Phenylacetaldehyde reversible transport via proton symport (periplasm) | H+ [periplasm] + Phenylacetaldehyde [periplasm] <-> H+ [cytoplasm] + Phenylacetaldehyde [cytoplasm] | several | - | - | -
Isethionate transport via ABC system (periplasm) | Isethionic acid [periplasm] + ATP [cytoplasm] + H2O [cytoplasm] -> H+ [cytoplasm] + ADP [cytoplasm] + Phosphate [cytoplasm] + Isethionic acid [cytoplasm] | several | - | (G_KOQ45778__46__1 [KOQ45778.1] and G_KOQ45776__46__1 [KOQ45776.1] and (G_KOQ45777__46__1 [KOQ45777.1] or G_KOQ45777__46__1 [KOQ45777.1])) or (G_KOQ44660__46__1 [KOQ44660.1] and G_KOQ44649__46__1 [KOQ44649.1] and G_KOQ44647__46__1 [KOQ44647.1]) or G_KOQ51683__46__1 [KOQ51683.1] | -
Na+/myo-inositol symporter (periplasm) | Sodium [periplasm] + Myo-Inositol [periplasm] -> Myo-Inositol [cytoplasm] + Sodium [cytoplasm] | several | - | - | -
Methanesulfonate transport via ABC system (periplasm) | ATP [cytoplasm] + H2O [cytoplasm] + Methanesulfonate [periplasm] -> H+ [cytoplasm] + ADP [cytoplasm] + Phosphate [cytoplasm] + Methanesulfonate [cytoplasm] | several | - | (G_KOQ44660__46__1 [KOQ44660.1] and G_KOQ44649__46__1 [KOQ44649.1] and G_KOQ44647__46__1 [KOQ44647.1]) or G_KOQ51717__46__1 [KOQ51717.1] or G_KOQ51683__46__1 [KOQ51683.1] | -
Formaldehyde transport via diffusion (periplasm) | Formaldehyde [periplasm] <-> Formaldehyde [cytoplasm] | several | - | none (spontaneous) | -
Shikimate transport in via proton symport (periplasm) | H+ [periplasm] + Shikimate [periplasm] -> H+ [cytoplasm] + Shikimate [cytoplasm] | several | - | G_KOQ50778__46__1 [KOQ50778.1] | -
L-lactate reversible transport via proton symport (periplasm) | H+ [periplasm] + L-Lactate [periplasm] <-> H+ [cytoplasm] + L-Lactate [cytoplasm] | several | - | - | -
Malate transport via proton symport (2 H) (periplasm) | 2 H+ [periplasm] + L-Malate [periplasm] -> 2 H+ [cytoplasm] + L-Malate [cytoplasm] | several | - | G_KOQ47331__46__1 [KOQ47331.1] | -
Malate transport via proton symport (3 H) (periplasm) | 3 H+ [periplasm] + L-Malate [periplasm] -> 3 H+ [cytoplasm] + L-Malate [cytoplasm] | several | - | G_KOQ46198__46__1 [KOQ46198.1] or G_KOQ39933__46__1 [KOQ39933.1] or G_KOQ48747__46__1 [KOQ48747.1] or G_KOQ47620__46__1 [KOQ47620.1] or G_KOQ47388__46__1 [KOQ47388.1] | -
2-O-alpha-mannosyl-D-glycerate transport via PEP:Pyr PTS (periplasm) | Phosphoenolpyruvate [cytoplasm] + 2(alpha-D-Mannosyl)-D-glycerate [periplasm] -> 2(alpha-D-Mannosyl-6-phosphate)-D-glycerate [cytoplasm] + Pyruvate [cytoplasm] | several | - | G_KOQ51928__46__1 [KOQ51928.1] and G_KOQ44073__46__1 [KOQ44073.1] | -
Mannitol transport via PEP:Pyr PTS (periplasm) | Phosphoenolpyruvate [cytoplasm] + D-Mannitol [periplasm] -> D-Mannitol 1-phosphate [cytoplasm] + Pyruvate [cytoplasm] | several | - | G_KOQ44073__46__1 [KOQ44073.1] | -
NMN permease (periplasm) | NMN [periplasm] -> NMN [cytoplasm] | several | - | G_KOQ37475__46__1 [KOQ37475.1] or G_KOQ44189__46__1 [KOQ44189.1] | -
Pantothenate sodium symporter (periplasm) | (R)-Pantothenate [periplasm] + Sodium [periplasm] -> (R)-Pantothenate [cytoplasm] + Sodium [cytoplasm] | several | - | - | -
D-methionine transport via ABC system (periplasm) | ATP [cytoplasm] + H2O [cytoplasm] + D-Methionine [periplasm] -> H+ [cytoplasm] + D-Methionine [cytoplasm] + ADP [cytoplasm] + Phosphate [cytoplasm] | several | - | ((G_KOQ44645__46__1 [KOQ44645.1] or G_KOQ44653__46__1 [KOQ44653.1] or G_KOQ40657__46__1 [KOQ40657.1] or G_KOQ47716__46__1 [KOQ47716.1] or G_KOQ47672__46__1 [KOQ47672.1] or G_KOQ46525__46__1 [KOQ46525.1] or G_KOQ51939__46__1 [KOQ51939.1]) and (G_KOQ44651__46__1 [KOQ44651.1] or G_KOQ40659__46__1 [KOQ40659.1] or G_KOQ40659__46__1 [KOQ40659.1])) or G_KOQ44652__46__1 [KOQ44652.1] or G_KOQ40658__46__1 [KOQ40658.1] or G_KOQ47670__46__1 [KOQ47670.1] | -
L-idonate transport via proton symport, reversible (periplasm) | H+ [periplasm] + L-Idonate [periplasm] <-> H+ [cytoplasm] + L-Idonate [cytoplasm] | several | 3.6.3 | G_KOQ36827__46__1 [KOQ36827.1] | -
L-isoleucine transport via ABC system (periplasm) | ATP [cytoplasm] + L-Isoleucine [periplasm] + H2O [cytoplasm] -> H+ [cytoplasm] + ADP [cytoplasm] + Phosphate [cytoplasm] + L-Isoleucine [cytoplasm] | several | - | (G_KOQ50120__46__1 [KOQ50120.1] or G_KOQ40975__46__1 [KOQ40975.1] or G_KOQ40975__46__1 [KOQ40975.1] or G_KOQ48009__46__1 [KOQ48009.1] or G_KOQ44339__46__1 [KOQ44339.1] or G_KOQ44128__46__1 [KOQ44128.1] or G_KOQ40939__46__1 [KOQ40939.1]) and (G_KOQ40974__46__1 [KOQ40974.1] or G_KOQ48008__46__1 [KOQ48008.1] or G_KOQ44338__46__1 [KOQ44338.1] or G_KOQ50362__46__1 [KOQ50362.1] or G_KOQ44127__46__1 [KOQ44127.1] or G_KOQ40940__46__1 [KOQ40940.1]) and (G_KOQ40973__46__1 [KOQ40973.1] or G_KOQ44337__46__1 [KOQ44337.1] or G_KOQ44126__46__1 [KOQ44126.1]) and (G_KOQ40972__46__1 [KOQ40972.1] or G_KOQ44336__46__1 [KOQ44336.1] or G_KOQ44125__46__1 [KOQ44125.1]) and (G_KOQ40971__46__1 [KOQ40971.1] or G_KOQ46837__46__1 [KOQ46837.1]) | -
Indole transport via proton symport, irreversible (periplasm) | H+ [cytoplasm] + Indole [cytoplasm] -> H+ [periplasm] + Indole [periplasm] | several | - | G_KOQ44538__46__1 [KOQ44538.1] and G_KOQ44537__46__1 [KOQ44537.1] and G_KOQ49753__46__1 [KOQ49753.1] | -
L-proline transport via ABC system (periplasm) | ATP [cytoplasm] + L-Proline [periplasm] + H2O [cytoplasm] -> H+ [cytoplasm] + ADP [cytoplasm] + Phosphate [cytoplasm] + L-Proline [cytoplasm] | several | - | G_KOQ50369__46__1 [KOQ50369.1] and G_KOQ50368__46__1 [KOQ50368.1] | -
Putrescine transport via ABC system (periplasm) | Putrescine [periplasm] + ATP [cytoplasm] + H2O [cytoplasm] -> H+ [cytoplasm] + ADP [cytoplasm] + Phosphate [cytoplasm] + Putrescine [cytoplasm] | several | 3.6.3.31 | (G_KOQ45444__46__1 [KOQ45444.1] and G_KOQ41545__46__1 [KOQ41545.1] and G_KOQ45443__46__1 [KOQ45443.1] and G_KOQ41544__46__1 [KOQ41544.1]) or (G_KOQ47420__46__1 [KOQ47420.1] and (G_KOQ47421__46__1 [KOQ47421.1] or G_KOQ39360__46__1 [KOQ39360.1]) and G_KOQ47423__46__1 [KOQ47423.1] and G_KOQ47422__46__1 [KOQ47422.1]) | -
Putrescine/ornithine antiporter (periplasm) | Putrescine [periplasm] + Ornithine [cytoplasm] <-> Ornithine [periplasm] + Putrescine [cytoplasm] | several | - | G_KOQ52174__46__1 [KOQ52174.1] | -
Ornithine transport via ABC system (periplasm) | ATP [cytoplasm] + Ornithine [periplasm] + H2O [cytoplasm] -> H+ [cytoplasm] + ADP [cytoplasm] + Phosphate [cytoplasm] + Ornithine [cytoplasm] | several | 3.6.3.21 | G_KOQ37942__46__1 [KOQ37942.1] and G_KOQ51878__46__1 [KOQ51878.1] and G_KOQ51858__46__1 [KOQ51858.1] | -
L-carnitine transport via ABC system (periplasm) | ATP [cytoplasm] + L-Carnitine [periplasm] + H2O [cytoplasm] -> H+ [cytoplasm] + ADP [cytoplasm] + Phosphate [cytoplasm] + L-Carnitine [cytoplasm] | several | - | G_KOQ50369__46__1 [KOQ50369.1] and G_KOQ50368__46__1 [KOQ50368.1] | -
Crotonobetaine transport via ABC system (periplasm) | Crotonobetaine [periplasm] + ATP [cytoplasm] + H2O [cytoplasm] -> H+ [cytoplasm] + Crotonobetaine [cytoplasm] + ADP [cytoplasm] + Phosphate [cytoplasm] | several | - | (G_KOQ50367__46__1 [KOQ50367.1] or G_KOQ47808__46__1 [KOQ47808.1]) and G_KOQ50369__46__1 [KOQ50369.1] | -
D-fructuronate transport via proton symport, reversible (periplasm) | H+ [periplasm] + D-Fructuronate [periplasm] <-> H+ [cytoplasm] + D-Fructuronate [cytoplasm] | several | - | G_KOQ36827__46__1 [KOQ36827.1] | -
S-methylmethionine permease (periplasm) | H+ [periplasm] + S-Methyl-L-methionine [periplasm] -> H+ [cytoplasm] + S-Methyl-L-methionine [cytoplasm] | several | - | G_KOQ49966__46__1 [KOQ49966.1] | -
Glycolate transport via sodium symport (periplasm) | Sodium [periplasm] + Glycolate [periplasm] -> Glycolate [cytoplasm] + Sodium [cytoplasm] | several | - | G_KOQ47838__46__1 [KOQ47838.1] | -
Glycolate transport via proton symport, reversible (periplasm) | H+ [periplasm] + Glycolate [periplasm] <-> H+ [cytoplasm] + Glycolate [cytoplasm] | several | - | - | -
Glycerol transport via channel (periplasm) | Glycerol [cytoplasm] <-> Glycerol [periplasm] | several | - | - | -
H2O transport via diffusion (periplasm) | H2O [periplasm] <-> H2O [cytoplasm] | several | - | G_KOQ39199__46__1 [KOQ39199.1] | -
L-glutamine transport via ABC system (periplasm) | ATP [cytoplasm] + L-Glutamine [periplasm] + H2O [cytoplasm] -> H+ [cytoplasm] + ADP [cytoplasm] + Phosphate [cytoplasm] + L-Glutamine [cytoplasm] | several | 3.6.3.21 | G_KOQ48019__46__1 [KOQ48019.1] and G_KOQ48020__46__1 [KOQ48020.1] and G_KOQ48018__46__1 [KOQ48018.1] | -
L-glutamate transport via ABC system (periplasm) | ATP [cytoplasm] + H2O [cytoplasm] + L-Glutamate [periplasm] -> H+ [cytoplasm] + ADP [cytoplasm] + Phosphate [cytoplasm] + L-Glutamate [cytoplasm] | several | 3.6.3.21 | G_KOQ40297__46__1 [KOQ40297.1] and G_KOQ40299__46__1 [KOQ40299.1] and G_KOQ40298__46__1 [KOQ40298.1] and G_KOQ40296__46__1 [KOQ40296.1] | -
4-aminobutyrate/glutamate antiport (periplasm) | 4-Aminobutanoate [cytoplasm] + L-Glutamate [periplasm] <-> 4-Aminobutanoate [periplasm] + L-Glutamate [cytoplasm] | several | - | G_KOQ51853__46__1 [KOQ51853.1] | -
4-aminobutyrate transport in via proton symport (periplasm) | H+ [periplasm] + 4-Aminobutanoate [periplasm] -> H+ [cytoplasm] + 4-Aminobutanoate [cytoplasm] | several | - | G_KOQ51568__46__1 [KOQ51568.1] | -
L-glutamate transport via proton symport, reversible (periplasm) | H+ [periplasm] + L-Glutamate [periplasm] <-> H+ [cytoplasm] + L-Glutamate [cytoplasm] | several | - | G_KOQ47331__46__1 [KOQ47331.1] | -
L-histidine transport via ABC system (periplasm) | L-Histidine [periplasm] + ATP [cytoplasm] + H2O [cytoplasm] -> H+ [cytoplasm] + ADP [cytoplasm] + Phosphate [cytoplasm] + L-Histidine [cytoplasm] | several | 3.6.3.21 | (G_KOQ37942__46__1 [KOQ37942.1] and G_KOQ51878__46__1 [KOQ51878.1]) or G_KOQ51858__46__1 [KOQ51858.1] or G_KOQ51859__46__1 [KOQ51859.1] | -
Na+/glutamate symport (periplasm) | Sodium [periplasm] + L-Glutamate [periplasm] -> L-Glutamate [cytoplasm] + Sodium [cytoplasm] | several | - | G_KOQ51477__46__1 [KOQ51477.1] | -
Glyceraldehyde facilitated diffusion (periplasm) | D-Glyceraldehyde [periplasm] <-> D-Glyceraldehyde [cytoplasm] | several | - | G_KOQ39199__46__1 [KOQ39199.1] | -
1,4-alpha-D-glucan transport via ABC system (periplasm) | 1,4-alpha-D-glucan [periplasm] + ATP [cytoplasm] + H2O [cytoplasm] -> H+ [cytoplasm] + ADP [cytoplasm] + Phosphate [cytoplasm] + 1,4-alpha-D-glucan [cytoplasm] | several | - | G_KOQ46833__46__1 [KOQ46833.1] and G_KOQ40967__46__1 [KOQ40967.1] | -
D-galacturonate transport via proton symport, reversible (periplasm) | H+ [periplasm] + D-Galacturonate [periplasm] <-> H+ [cytoplasm] + D-Galacturonate [cytoplasm] | several | - | G_KOQ47219__46__1 [KOQ47219.1] or G_KOQ50952__46__1 [KOQ50952.1] | -
D-gluconate transport via proton symport, reversible (periplasm) | H+ [periplasm] + D-Gluconate [periplasm] <-> H+ [cytoplasm] + D-Gluconate [cytoplasm] | several | - | G_KOQ36827__46__1 [KOQ36827.1] | -
D-glucose transport via PEP:Pyr PTS (periplasm) | Phosphoenolpyruvate [cytoplasm] + D-Glucose [periplasm] -> D-Glucose 6-phosphate [cytoplasm] + Pyruvate [cytoplasm] | several | - | G_KOQ44073__46__1 [KOQ44073.1] | -
Urea transport via facilitate diffusion (periplasm) | Urea [periplasm] <-> Urea [cytoplasm] | several | - | G_KOQ45771__46__1 [KOQ45771.1] | -
Xanthine transport in via proton symport (periplasm) | H+ [periplasm] + Xanthine [periplasm] -> H+ [cytoplasm] + Xanthine [cytoplasm] | several | - | G_KOQ37912__46__1 [KOQ37912.1] | -
Sn-Glycerol 3-phosphate transport via ABC system (periplasm) | ATP [cytoplasm] + H2O [cytoplasm] + Glycerol 3-phosphate [periplasm] -> H+ [cytoplasm] + Glycerol 3-phosphate [cytoplasm] + ADP [cytoplasm] + Phosphate [cytoplasm] | several | 3.6.3.20 | G_KOQ40968__46__1 [KOQ40968.1] and G_KOQ46833__46__1 [KOQ46833.1] and G_KOQ40966__46__1 [KOQ40966.1] and G_KOQ40967__46__1 [KOQ40967.1] | -
D-glucuronate transport via proton symport, reversible (periplasm) | H+ [periplasm] + D-Glucuronate [periplasm] <-> H+ [cytoplasm] + D-Glucuronate [cytoplasm] | several | - | G_KOQ48264__46__1 [KOQ48264.1] | -
N-acetylmuramate transport via PEP:Pyr PTS (periplasm) | Phosphoenolpyruvate [cytoplasm] + N-Acetylmuramate [periplasm] -> N-acetylmuramate 6-phosphate [cytoplasm] + Pyruvate [cytoplasm] | several | - | G_KOQ44073__46__1 [KOQ44073.1] | -
Guanine transport in via proton symport (periplasm) | H+ [periplasm] + Guanine [periplasm] -> H+ [cytoplasm] + Guanine [cytoplasm] | several | - | G_KOQ37912__46__1 [KOQ37912.1] | -
Aerobactin transport via ABC system (periplasm) | ATP [cytoplasm] + Aerobactin [periplasm] + H2O [cytoplasm] -> H+ [cytoplasm] + ADP [cytoplasm] + Phosphate [cytoplasm] + Aerobactin [cytoplasm] | several | - | G_KOQ51842__46__1 [KOQ51842.1] or G_KOQ41857__46__1 [KOQ41857.1] | -
H2s transport (periplasm) | Hydrogen sulfide [cytoplasm] -> Hydrogen sulfide [periplasm] | several | - | none (spontaneous) | -
D-mannose transport via PEP:Pyr PTS (periplasm) | D-Mannose [periplasm] + Phosphoenolpyruvate [cytoplasm] -> D-Mannose 6-phosphate [cytoplasm] + Pyruvate [cytoplasm] | several | - | G_KOQ44073__46__1 [KOQ44073.1] | -
Maltose transport via PEP:Pyr PTS (periplasm) | Maltose [periplasm] + Phosphoenolpyruvate [cytoplasm] -> Maltose 6'-phosphate [cytoplasm] + Pyruvate [cytoplasm] | several | - | G_KOQ44073__46__1 [KOQ44073.1] | -
L-homoserineserine efflux via proton symport | H+ [periplasm] + L-Homoserine [cytoplasm] -> H+ [cytoplasm] + L-Homoserine [periplasm] | several | - | G_KOQ38680__46__1 [KOQ38680.1] or G_KOQ38678__46__1 [KOQ38678.1] or G_KOQ51102__46__1 [KOQ51102.1] or G_KOQ43708__46__1 [KOQ43708.1] or G_KOQ35962__46__1 [KOQ35962.1] or G_KOQ51492__46__1 [KOQ51492.1] or G_KOQ37254__46__1 [KOQ37254.1] or G_KOQ48324__46__1 [KOQ48324.1] or G_KOQ39975__46__1 [KOQ39975.1] or G_KOQ38678__46__1 [KOQ38678.1] or G_KOQ49563__46__1 [KOQ49563.1] or G_KOQ49563__46__1 [KOQ49563.1] | -
O-Acetyl-L-serine export via facilitated transport | O-Acetyl-L-serine [cytoplasm] -> O-Acetyl-L-serine [periplasm] | several | - | G_KOQ51492__46__1 [KOQ51492.1] or G_KOQ40294__46__1 [KOQ40294.1] | -
Sn-glycerol-3-phosphoglycerol transport via ABC system (periplasm) | ATP [cytoplasm] + H2O [cytoplasm] + Glycerophosphoglycerol [periplasm] -> Glycerophosphoglycerol [cytoplasm] + H+ [cytoplasm] + ADP [cytoplasm] + Phosphate [cytoplasm] | several | - | G_KOQ40968__46__1 [KOQ40968.1] and G_KOQ46833__46__1 [KOQ46833.1] and G_KOQ40966__46__1 [KOQ40966.1] and G_KOQ40967__46__1 [KOQ40967.1] | -
Sn-glycerol-3-phosphoethanolamine transport via ABC system (periplasm) | ATP [cytoplasm] + H2O [cytoplasm] + Sn-Glycero-3-phospho-1-inositol [periplasm] -> H+ [cytoplasm] + ADP [cytoplasm] + Phosphate [cytoplasm] + Sn-Glycero-3-phospho-1-inositol [cytoplasm] | several | - | G_KOQ40968__46__1 [KOQ40968.1] and G_KOQ46833__46__1 [KOQ46833.1] and G_KOQ40966__46__1 [KOQ40966.1] and G_KOQ40967__46__1 [KOQ40967.1] | -
Sn-glycerol-3-phosphoserine transport via ABC system (periplasm) | ATP [cytoplasm] + H2O [cytoplasm] + Glycerophosphoserine [periplasm] -> Glycerophosphoserine [cytoplasm] + H+ [cytoplasm] + ADP [cytoplasm] + Phosphate [cytoplasm] | several | - | G_KOQ40968__46__1 [KOQ40968.1] and G_KOQ46833__46__1 [KOQ46833.1] and G_KOQ40966__46__1 [KOQ40966.1] and G_KOQ40967__46__1 [KOQ40967.1] | -
Phosphatidylglycerol transport via ABC system (n-C16:1, periplasm) | Phosphatidylglycerol (dihexadec-9-enoyl, n-C16:1) [cytoplasm] + ATP [cytoplasm] + H2O [cytoplasm] -> H+ [cytoplasm] + ADP [cytoplasm] + Phosphate [cytoplasm] + Phosphatidylglycerol (dihexadec-9-enoyl, n-C16:1) [periplasm] | several | - | G_KOQ45703__46__1 [KOQ45703.1] | -
Phosphatidylglycerophosphate transport via ABC system (n-C12:0, periplasm) | ATP [cytoplasm] + H2O [cytoplasm] + Phosphatidylglycerophosphate (didodecanoyl, n-C12:0) [cytoplasm] -> H+ [cytoplasm] + ADP [cytoplasm] + Phosphate [cytoplasm] + Phosphatidylglycerophosphate (didodecanoyl, n-C12:0) [periplasm] | several | - | G_KOQ45703__46__1 [KOQ45703.1] | -
Phosphatidylglycerophosphate transport via ABC system (n-C16:1, periplasm) | ATP [cytoplasm] + Phosphatidylglycerophosphate (dihexadec-9-enoyl, n-C16:1) [cytoplasm] + H2O [cytoplasm] -> H+ [cytoplasm] + ADP [cytoplasm] + Phosphate [cytoplasm] + Phosphatidylglycerophosphate (dihexadec-9-enoyl, n-C16:1) [periplasm] | several | - | G_KOQ45703__46__1 [KOQ45703.1] | -
Phosphatidylglycerophosphate transport via ABC system (n-C18:1, periplasm) | ATP [cytoplasm] + H2O [cytoplasm] + Phosphatidylglycerophosphate (dioctadec-11-enoyl, n-C18:1) [cytoplasm] -> H+ [cytoplasm] + ADP [cytoplasm] + Phosphate [cytoplasm] + Phosphatidylglycerophosphate (dioctadec-11-enoyl, n-C18:1) [periplasm] | several | - | G_KOQ45703__46__1 [KOQ45703.1] | -
Phosphatidate transport via ABC system (n-C12:0, periplasm) | ATP [cytoplasm] + H2O [cytoplasm] + 1,2-didodecanoyl-sn-glycerol 3-phosphate [cytoplasm] -> H+ [cytoplasm] + ADP [cytoplasm] + Phosphate [cytoplasm] + 1,2-didodecanoyl-sn-glycerol 3-phosphate [periplasm] | several | - | G_KOQ45703__46__1 [KOQ45703.1] | -
Phosphatidate transport via ABC system (n-C16:0, periplasm) | 1,2-dihexadecanoyl-sn-glycerol 3-phosphate [cytoplasm] + ATP [cytoplasm] + H2O [cytoplasm] -> H+ [cytoplasm] + ADP [cytoplasm] + Phosphate [cytoplasm] + 1,2-dihexadecanoyl-sn-glycerol 3-phosphate [periplasm] | several | - | G_KOQ45703__46__1 [KOQ45703.1] | -
Hexanoate transport via proton symport, reversible (periplasm) | H+ [periplasm] + Hexanoate (n-C6:0) [periplasm] <-> H+ [cytoplasm] + Hexanoate (n-C6:0) [cytoplasm] | several | - | G_KOQ48648__46__1 [KOQ48648.1] | -
Sn-glycerol-3-phosphoethanolamine transport via ABC system (periplasm) | Sn-Glycero-3-phosphoethanolamine [periplasm] + ATP [cytoplasm] + H2O [cytoplasm] -> H+ [cytoplasm] + ADP [cytoplasm] + Phosphate [cytoplasm] + Sn-Glycero-3-phosphoethanolamine [cytoplasm] | several | - | (G_KOQ41216__46__1 [KOQ41216.1] or G_KOQ40968__46__1 [KOQ40968.1]) and (G_KOQ41215__46__1 [KOQ41215.1] or G_KOQ46833__46__1 [KOQ46833.1]) and G_KOQ40966__46__1 [KOQ40966.1] and G_KOQ40967__46__1 [KOQ40967.1] | -
Sn-glycerol-3-phosphocholine transport via ABC system (periplasm) | ATP [cytoplasm] + Sn-Glycero-3-phosphocholine [periplasm] + H2O [cytoplasm] -> H+ [cytoplasm] + Sn-Glycero-3-phosphocholine [cytoplasm] + ADP [cytoplasm] + Phosphate [cytoplasm] | several | - | (G_KOQ41216__46__1 [KOQ41216.1] or G_KOQ40968__46__1 [KOQ40968.1]) and (G_KOQ41215__46__1 [KOQ41215.1] or G_KOQ46833__46__1 [KOQ46833.1]) and G_KOQ40966__46__1 [KOQ40966.1] and G_KOQ40967__46__1 [KOQ40967.1] | -
Phosphatidate transport via ABC system (n-C18:1, periplasm) | 1,2-dioctadec-11-enoyl-sn-glycerol 3-phosphate [cytoplasm] + ATP [cytoplasm] + H2O [cytoplasm] -> H+ [cytoplasm] + ADP [cytoplasm] + Phosphate [cytoplasm] + 1,2-dioctadec-11-enoyl-sn-glycerol 3-phosphate [periplasm] | several | - | G_KOQ45703__46__1 [KOQ45703.1] | -
Phosphatidylglycerol transport via ABC system (n-C16:0, periplasm) | ATP [cytoplasm] + Phosphatidylglycerol (dihexadecanoyl, n-C16:0) [cytoplasm] + H2O [cytoplasm] -> H+ [cytoplasm] + ADP [cytoplasm] + Phosphate [cytoplasm] + Phosphatidylglycerol (dihexadecanoyl, n-C16:0) [periplasm] | several | - | G_KOQ45703__46__1 [KOQ45703.1] | -
Fructose transport via PEP:Pyr PTS (f6p generating) (periplasm) | Phosphoenolpyruvate [cytoplasm] + D-Fructose [periplasm] -> D-Fructose 6-phosphate [cytoplasm] + Pyruvate [cytoplasm] | several | - | G_KOQ44073__46__1 [KOQ44073.1] | -
Phosphatidylglycerophosphate transport via ABC system (n-C14:0, periplasm) | ATP [cytoplasm] + Phosphatidylglycerophosphate (ditetradecanoyl, n-C14:0) [cytoplasm] + H2O [cytoplasm] -> H+ [cytoplasm] + ADP [cytoplasm] + Phosphate [cytoplasm] + Phosphatidylglycerophosphate (ditetradecanoyl, n-C14:0) [periplasm] | several | - | G_KOQ45703__46__1 [KOQ45703.1] | -
Hydrogen transport diffusion (periplasm) | Hydrogen [periplasm] <-> Hydrogen [cytoplasm] | several | - | none (spontaneous) | -
D-glucosamine transport via PEP:Pyr PTS (periplasm) | Phosphoenolpyruvate [cytoplasm] + D-Glucosamine [periplasm] -> D-Glucosamine 6-phosphate [cytoplasm] + Pyruvate [cytoplasm] | several | - | G_KOQ44073__46__1 [KOQ44073.1] | -
KDO(2)-lipid IV A transport via ABC system (periplasm) | ATP [cytoplasm] + H2O [cytoplasm] + KDO(2)-lipid IV(A) [cytoplasm] -> H+ [cytoplasm] + ADP [cytoplasm] + Phosphate [cytoplasm] + KDO(2)-lipid IV(A) [periplasm] | several | - | G_KOQ45703__46__1 [KOQ45703.1] | -
Phosphatidylethanolamine transport via ABC system (n-C14:1, periplasm) | ATP [cytoplasm] + Phosphatidylethanolamine (ditetradec-7-enoyl, n-C14:1) [cytoplasm] + H2O [cytoplasm] -> H+ [cytoplasm] + ADP [cytoplasm] + Phosphate [cytoplasm] + Phosphatidylethanolamine (ditetradec-7-enoyl, n-C14:1) [periplasm] | several | - | G_KOQ45703__46__1 [KOQ45703.1] | -
Phosphatidylethanolamine transport via ABC system (n-C16:0, periplasm) | ATP [cytoplasm] + Phosphatidylethanolamine (dihexadecanoyl, n-C16:0) [cytoplasm] + H2O [cytoplasm] -> H+ [cytoplasm] + ADP [cytoplasm] + Phosphate [cytoplasm] + Phosphatidylethanolamine (dihexadecanoyl, n-C16:0) [periplasm] | several | - | G_KOQ45703__46__1 [KOQ45703.1] | -
Phosphatidylethanolamine transport via ABC system (n-C16:1, periplasm) | ATP [cytoplasm] + H2O [cytoplasm] + Phosphatidylethanolamine (dihexadec-9enoyl, n-C16:1) [cytoplasm] -> H+ [cytoplasm] + ADP [cytoplasm] + Phosphate [cytoplasm] + Phosphatidylethanolamine (dihexadec-9enoyl, n-C16:1) [periplasm] | several | - | G_KOQ45703__46__1 [KOQ45703.1] | -
Phosphatidylglycerol transport via ABC system (n-C14:0, periplasm) | ATP [cytoplasm] + H2O [cytoplasm] + Phosphatidylglycerol (ditetradecanoyl, n-C14:0) [cytoplasm] -> H+ [cytoplasm] + ADP [cytoplasm] + Phosphate [cytoplasm] + Phosphatidylglycerol (ditetradecanoyl, n-C14:0) [periplasm] | several | - | G_KOQ45703__46__1 [KOQ45703.1] | -
Phosphatidylglycerol transport via ABC system (n-C14:1, periplasm) | ATP [cytoplasm] + H2O [cytoplasm] + Phosphatidylglycerol (ditetradec-7-enoyl, n-C14:1) [cytoplasm] -> H+ [cytoplasm] + Phosphatidylglycerol (ditetradec-7-enoyl, n-C14:1) [periplasm] + ADP [cytoplasm] + Phosphate [cytoplasm] | several | - | G_KOQ45703__46__1 [KOQ45703.1] | -
Phosphatidylglycerol transport via ABC system (n-C18:0, periplasm) | ATP [cytoplasm] + Phosphatidylglycerol (dioctadecanoyl, n-C18:0) [cytoplasm] + H2O [cytoplasm] -> H+ [cytoplasm] + ADP [cytoplasm] + Phosphate [cytoplasm] + Phosphatidylglycerol (dioctadecanoyl, n-C18:0) [periplasm] | several | - | G_KOQ45703__46__1 [KOQ45703.1] | -
Phosphatidylglycerol transport via ABC system (n-C18:1, periplasm) | ATP [cytoplasm] + H2O [cytoplasm] + Phosphatidylglycerol (dioctadec-11-enoyl, n-C18:1) [cytoplasm] -> H+ [cytoplasm] + ADP [cytoplasm] + Phosphate [cytoplasm] + Phosphatidylglycerol (dioctadec-11-enoyl, n-C18:1) [periplasm] | several | - | G_KOQ45703__46__1 [KOQ45703.1] | -
Phosphatidylglycerophosphate transport via ABC system (n-C14:1, periplasm) | Phosphatidylglycerophosphate (ditetradec-7-enoyl, n-C14:1) [cytoplasm] + ATP [cytoplasm] + H2O [cytoplasm] -> H+ [cytoplasm] + ADP [cytoplasm] + Phosphate [cytoplasm] + Phosphatidylglycerophosphate (ditetradec-7-enoyl, n-C14:1) [periplasm] | several | - | G_KOQ45703__46__1 [KOQ45703.1] | -
Phosphatidylglycerophosphate transport via ABC system (n-C16:0, periplasm) | ATP [cytoplasm] + Phosphatidylglycerophosphate (dihexadecanoyl, n-C16:0) [cytoplasm] + H2O [cytoplasm] -> H+ [cytoplasm] + Phosphatidylglycerophosphate (dihexadecanoyl, n-C16:0) [periplasm] + ADP [cytoplasm] + Phosphate [cytoplasm] | several | - | G_KOQ45703__46__1 [KOQ45703.1] | -
Phosphatidylglycerophosphate transport via ABC system (n-C18:0, periplasm) | ATP [cytoplasm] + H2O [cytoplasm] + Phosphatidylglycerophosphate (dioctadecanoyl, n-C18:0) [cytoplasm] -> H+ [cytoplasm] + ADP [cytoplasm] + Phosphate [cytoplasm] + Phosphatidylglycerophosphate (dioctadecanoyl, n-C18:0) [periplasm] | several | - | G_KOQ42894__46__1 [KOQ42894.1] | -
Phosphatidate transport via ABC system (n-C14:0, periplasm) | 1,2-ditetradecanoyl-sn-glycerol 3-phosphate [cytoplasm] + ATP [cytoplasm] + H2O [cytoplasm] -> H+ [cytoplasm] + ADP [cytoplasm] + Phosphate [cytoplasm] + 1,2-ditetradecanoyl-sn-glycerol 3-phosphate [periplasm] | several | - | G_KOQ45703__46__1 [KOQ45703.1] | -
Phosphatidylglycerol transport via ABC system (n-C12:0, periplasm) | Phosphatidylglycerol (didodecanoyl, n-C12:0) [cytoplasm] + ATP [cytoplasm] + H2O [cytoplasm] -> H+ [cytoplasm] + ADP [cytoplasm] + Phosphate [cytoplasm] + Phosphatidylglycerol (didodecanoyl, n-C12:0) [periplasm] | several | - | G_KOQ45703__46__1 [KOQ45703.1] | -
Phosphatidylethanolamine transport via ABC system (n-C14:0, periplasm) | ATP [cytoplasm] + H2O [cytoplasm] + Phosphatidylethanolamine (ditetradecanoyl, n-C14:0) [cytoplasm] -> H+ [cytoplasm] + Phosphatidylethanolamine (ditetradecanoyl, n-C14:0) [periplasm] + ADP [cytoplasm] + Phosphate [cytoplasm] | several | - | G_KOQ45703__46__1 [KOQ45703.1] | -
Phosphatidate transport via ABC system (n-C14:1, periplasm) | 1,2-ditetradec-7-enoyl-sn-glycerol 3-phosphate [cytoplasm] + ATP [cytoplasm] + H2O [cytoplasm] -> H+ [cytoplasm] + ADP [cytoplasm] + Phosphate [cytoplasm] + 1,2-ditetradec-7-enoyl-sn-glycerol 3-phosphate [periplasm] | several | - | G_KOQ45703__46__1 [KOQ45703.1] | -
Phosphatidate transport via ABC system (n-C16:1, periplasm) | ATP [cytoplasm] + 1,2-dihexadec-9-enoyl-sn-glycerol 3-phosphate [cytoplasm] + H2O [cytoplasm] -> H+ [cytoplasm] + ADP [cytoplasm] + Phosphate [cytoplasm] + 1,2-dihexadec-9-enoyl-sn-glycerol 3-phosphate [periplasm] | several | - | G_KOQ45703__46__1 [KOQ45703.1] | -
Phosphatidate transport via ABC system (n-C18:0, periplasm) | ATP [cytoplasm] + H2O [cytoplasm] + 1,2-dioctadecanoyl-sn-glycerol 3-phosphate [cytoplasm] -> H+ [cytoplasm] + ADP [cytoplasm] + Phosphate [cytoplasm] + 1,2-dioctadecanoyl-sn-glycerol 3-phosphate [periplasm] | several | - | G_KOQ45703__46__1 [KOQ45703.1] | -

Subsystem: Transport, Inner Membrane